polyhydroxybutanoate biosynthesis in an organism or community that the file does not name
Subsystem of filtered-Reactions.tbl (DriesClose/Validation-PaRMMoSaHN), a genome-scale metabolic model of an organism or community that the file does not name. It holds 9 reactions and 2 genes.

1. (3R)-3-Hydroxyacyl-CoA:NADP+ oxidoreductase, EC 1.1.1.36
   NADP + (R)-3-Hydroxyacyl-CoA <-> H+ + NADPH + 3-Oxoacyl-CoA  (cytosol)
   Genes: BPNJPA_01110 or BPNJPA_11620

2. 3_Hydroxybutyryl_CoA_reductase, EC 1.1.1.36
   NAD + M_3_Hydroxybutyryl_CoA <-> 2 H+ + NADH + Acetoacetyl-CoA  (cytosol)
   Genes: BPNJPA_01110 or BPNJPA_11620

3. (R)-3-Hydroxybutanoyl-CoA:NADP+ oxidoreductase, EC 1.1.1.36
   H+ + NADPH + Acetoacetyl-CoA -> NADP + (R)-3-Hydroxybutanoyl-CoA  (cytosol)
   Genes: BPNJPA_01110 or BPNJPA_11620

4. (S)-3-Hydroxybutanoyl-CoA:NADP+ oxidoreductase, EC 1.1.1.36
   2 H+ + NADPH + Acetoacetyl-CoA -> NADP + 3-Hydroxybutanoyl-CoA  (cytosol)
   Genes: BPNJPA_01110 or BPNJPA_11620

5. (3R)-3-Hydroxyacyl-CoA:NADP+ oxidoreductase, EC 1.1.1.36
   H+ + NADPH + 3-Oxodecanoyl-CoA <-> NADP + (R)-Hydroxydecanoyl-CoA  (cytosol)
   Genes: BPNJPA_01110 or BPNJPA_11620

6. (R)-Hydroxyacyl-CoA:NADP oxidoreductase, EC 1.1.1.36
   H+ + NADPH + 3-Oxododecanoyl-CoA <-> NADP + (R)-3-Hydroxydodecanoyl-CoA  (cytosol)
   Genes: BPNJPA_01110 or BPNJPA_11620

7. (3R)-3-Hydroxyacyl-CoA:NADP+ oxidoreductase, EC 1.1.1.36
   H+ + NADPH + 3-Oxotetradecanoyl-CoA <-> NADP + (R)-3-hydroxytetradecanoyl-coa  (cytosol)
   Genes: BPNJPA_01110 or BPNJPA_11620

8. (3R)-3-Hydroxyacyl-CoA:NADP+ oxidoreductase, EC 1.1.1.36
   H+ + NADPH + 3-Oxohexanoyl-CoA <-> NADP + (R)-Hydroxyhexanoyl-CoA  (cytosol)
   Genes: BPNJPA_01110 or BPNJPA_11620

9. (3R)-3-Hydroxyacyl-CoA:NADP+ oxidoreductase, EC 1.1.1.36
   H+ + NADPH + 3-Oxooctanoyl-CoA <-> NADP + (R)-Hydroxyoctanoyl-CoA  (cytosol)
   Genes: BPNJPA_01110 or BPNJPA_11620